Pathway: Phosphotransferase system (PTS) - Tardiphaga sp. vice154
KEGG pathway tarv02060
Organism: Tardiphaga sp. vice154 (Prokaryotes > Bacteria > Alphaproteobacteria > Tardiphaga)
Genes are placed on KEGG's reference pathway by orthology. The organism may not use every step.
Only part of this genome's gene assignments is listed here.
Class: Environmental Information Processing > Membrane transport

Interactions and regulation (reference wiring, genes placed by orthology):
- Nitrogen is linked to ptsN (relation type not given).

Genes:
- ptsN (FIU28_00940): nitrogen PTS system EIIA component [K02806; EC 2.7.1.-]
